One subsystem of iML1515_updated (SchubertP/DeleteriousGenes), a genome-scale metabolic model of Escherichia coli str. K-12 substr. MG1655: 58 reactions and 27 genes.

1. Guanine transport via diffusion (extracellular to periplasm)
   Guanine [extracellular space] <-> Guanine [periplasm]
   Genes: tsx
   MetaNetX MNXR100465

2. Inosine transport via diffusion (extracellular to periplasm)
   Inosine [extracellular space] <-> Inosine [periplasm]
   Genes: tsx
   MetaNetX MNXR100849

3. Coprogen transport via ton system (extracellular)
   Coprogen [extracellular space] + H+ [periplasm] -> Coprogen [periplasm] + H+ [cytosol]
   Genes: fhuE and tonB and exbD and exbB
   MetaNetX MNXR96875

4. MaltoseMaltotriose transport via diffusion (extracellular to periplasm) irreversible
   Maltose [extracellular space] -> Maltose [periplasm]
   Genes: lamB
   Rhea 33171, 33172; MetaNetX MNXR101364

5. Glucose transport via diffusion (extracellular to periplasm)
   D-Glucose [extracellular space] -> D-Glucose [periplasm]
   Genes: lamB
   MetaNetX MNXR100188

6. Ferric-dicitrate transport via ton system (extracellular)
   Fe(III)dicitrate [extracellular space] + H+ [periplasm] -> Fe(III)dicitrate [periplasm] + H+ [cytosol]
   Genes: tonB and exbD and exbB and fecA
   MetaNetX MNXR99509

7. Fe-enterobactin transport via ton system (extracellular)
   Fe-enterobactin [extracellular space] + H+ [periplasm] -> Fe-enterobactin [periplasm] + H+ [cytosol]
   Genes: fepA and tonB and exbD and exbB
   MetaNetX MNXR99549

8. Maltotriose transport via diffusion (extracellular to periplasm) irreversible
   Maltotriose [extracellular space] -> Maltotriose [periplasm]
   Genes: lamB
   MetaNetX MNXR101359

9. MaltotetraoseMaltotriose transport via diffusion (extracellular to periplasm) irreversible
   Maltotetraose [extracellular space] -> Maltotetraose [periplasm]
   Genes: lamB
   MetaNetX MNXR101361

10. MaltopentaoseMaltotriose transport via diffusion (extracellular to periplasm) irreversible
   Maltopentaose [extracellular space] -> Maltopentaose [periplasm]
   Genes: lamB
   MetaNetX MNXR101356

11. Deoxyuridine transport via diffusion (extracellular to periplasm)
   Deoxyuridine [extracellular space] <-> Deoxyuridine [periplasm]
   Genes: tsx
   MetaNetX MNXR97819

12. Aerobactin secretion (to extracellular)
   Aerobactin minus Fe3 [periplasm] + H+ [periplasm] -> Aerobactin minus Fe3 [extracellular space] + H+ [cytosol]
   MetaNetX MNXR95929

13. Uridine transport via diffusion (extracellular to periplasm)
   Uridine [extracellular space] <-> Uridine [periplasm]
   Genes: tsx
   MetaNetX MNXR105165

14. Protoheme transport irreversible out via diffusion (periplasm to extracellular)
   Protoheme [periplasm] -> Protoheme [extracellular space]
   MetaNetX MNXR102625

15. Fatty acid (dodecanoate) transport via facilitated irreversible diffusion (extracellular to periplasm)
   Dodecanoate (n-C12:0) [extracellular space] -> Dodecanoate (n-C12:0) [periplasm]
   Genes: fadL
   MetaNetX MNXR97211

16. Tetradecanoate transport via facilitated irreversible diffusion (extracellular to periplasm)
   Tetradecanoate (n-C14:0) [extracellular space] -> Tetradecanoate (n-C14:0) [periplasm]
   Genes: fadL
   MetaNetX MNXR99092

17. Hexadecanoate transport via facilitated irreversible diffusion (extracellular to periplasm)
   Hexadecanoate (n-C16:0) [extracellular space] -> Hexadecanoate (n-C16:0) [periplasm]
   Genes: fadL
   Rhea 45256, 45257; MetaNetX MNXR99101

18. Octadecanoate transport via facilitated irreversible diffusion (extracellular to periplasm)
   Octadecanoate (n-C18:0) [extracellular space] -> Octadecanoate (n-C18:0) [periplasm]
   Genes: fadL
   Rhea 39807, 39808; MetaNetX MNXR99109

19. Octadecenoate (n-C18:1) transport via facilitated irreversible diffusion (extracellular to periplasm)
   Octadecenoate (n-C18:1) [extracellular space] -> Octadecenoate (n-C18:1) [periplasm]
   Genes: fadL
   Rhea 33655, 33656; MetaNetX MNXR99110

20. Ferrichrome transport via ton system (extracellular)
   Ferrichrome [extracellular space] + H+ [periplasm] -> Ferrichrome [periplasm] + H+ [cytosol]
   Genes: tonB and exbD and exbB and fhuA
   MetaNetX MNXR99537

21. Aerobactin transport via ton system (extracellular)
   Aerobactin [extracellular space] + H+ [periplasm] -> Aerobactin [periplasm] + H+ [cytosol]
   MetaNetX MNXR95930

22. Adenosine transport via diffusion (extracellular to periplasm)
   Adenosine [extracellular space] <-> Adenosine [periplasm]
   Genes: tsx
   MetaNetX MNXR95460

23. Fe(III)hydroxamine transport via ton system (extracellular)
   Fe(III)hydroxamate [extracellular space] + H+ [periplasm] -> Fe(III)hydroxamate [periplasm] + H+ [cytosol]
   Genes: tonB and exbD and exbB and fhuA
   MetaNetX MNXR99521

24. 1,4-alpha-D-glucan transport via diffusion (extracellular to periplasm) irreversible, EC 2.4.1.161
   1,4-alpha-D-glucan [extracellular space] -> 1,4-alpha-D-glucan [periplasm]
   Genes: lamB
   MetaNetX MNXR94694

25. Deoxyadenosine transport via diffusion (extracellular to periplasm)
   Deoxyadenosine [extracellular space] <-> Deoxyadenosine [periplasm]
   Genes: tsx
   MetaNetX MNXR97081

26. Deoxycytidine transport via diffusion (extracellular to periplasm)
   Deoxycytidine [extracellular space] <-> Deoxycytidine [periplasm]
   Genes: tsx
   MetaNetX MNXR97208

27. N-acetylneuraminate transport via diffusion (extracellular to periplasm)
   N-Acetylneuraminate [extracellular space] <-> N-Acetylneuraminate [periplasm]
   Genes: nanC or ompF or ompC
   Rhea 28991, 28992; MetaNetX MNXR95292

28. Copper transport out via proton antiport
   Cu+ [cytosol] + H+ [extracellular space] -> Cu+ [extracellular space] + H+ [cytosol]
   Genes: cusC and cusB and cusF and cusA
   MetaNetX MNXR96953

29. Tetradecenoate transport via facilitated irreversible diffusion (extracellular to periplasm)
   Tetradecenoate (n-C14:1) [extracellular space] -> Tetradecenoate (n-C14:1) [periplasm]
   Genes: fadL
   MetaNetX MNXR99096

30. Hexadecenoate transport via facilitated irreversible diffusion (extracellular to periplasm)
   Hexadecenoate (n-C16:1) [extracellular space] -> Hexadecenoate (n-C16:1) [periplasm]
   Genes: fadL
   MetaNetX MNXR99102

31. Maltohexaose transport via diffusion (extracellular to periplasm) irreversible
   Maltohexaose [extracellular space] -> Maltohexaose [periplasm]
   Genes: lamB
   MetaNetX MNXR101354

32. Ferric 2,3-dihydroxybenzoylserine transport via ton system (extracellular)
   Ferric 2,3-dihydroxybenzoylserine [extracellular space] + H+ [periplasm] -> Ferric 2,3-dihydroxybenzoylserine [periplasm] + H+ [cytosol]
   Genes: (tonB and exbD and exbB and fiu) or (tonB and exbD and exbB and cirA)
   MetaNetX MNXR99512

33. Ferroxamine transport via ton system (extracellular)
   Generic ferrioxamine-Fe-III [extracellular space] + H+ [periplasm] -> Generic ferrioxamine-Fe-III [periplasm] + H+ [cytosol]
   Genes: fhuA and tonB and exbD and exbB
   MetaNetX MNXR143102

34. Myo-inositol phosphate transport via diffusion (extracellular to periplasm)
   Myo-Inositol hexakisphosphate [extracellular space] -> Myo-Inositol hexakisphosphate [periplasm]
   MetaNetX MNXR101585

35. Chloramphenicol transport via TolC system
   Chloramphenicol [periplasm] + H+ [periplasm] -> Chloramphenicol [extracellular space] + H+ [cytosol]
   Genes: (acrA and tolC and acrD) or (acrA and tolC and acrB)
   MetaNetX MNXR96809

36. Fusidic acid transport via TolC system
   Fusidic acid [periplasm] + H+ [periplasm] -> Fusidic acid [extracellular space] + H+ [cytosol]
   Genes: (acrA and tolC and acrB) or (acrA and tolC and acrD)
   MetaNetX MNXR99718

37. Minocycline transport via TolC system
   H+ [periplasm] + Minocycline [periplasm] -> H+ [cytosol] + Minocycline [extracellular space]
   Genes: (acrA and tolC and acrD) or (acrA and tolC and acrB)
   MetaNetX MNXR101583

38. Doxorubicin transport via TolC system
   Doxorubicin [periplasm] + H+ [periplasm] -> Doxorubicin [extracellular space] + H+ [cytosol]
   Genes: (acrA and tolC and acrB) or (acrA and tolC and acrD)
   MetaNetX MNXR97761

39. Tetracycline transport via TolC system
   H+ [periplasm] + Tetracycline [periplasm] -> H+ [cytosol] + Tetracycline [extracellular space]
   Genes: (acrA and tolC and acrD) or (acrA and tolC and acrB)
   MetaNetX MNXR104977

40. Methane Transport(extracellular via diffusion)
   Methane [extracellular space] <-> Methane [periplasm]

41. 2,3-dihydroxypropane 1-sulfonate transport via diffusion
   2,3-Dihydroxypropane-1-sulfonate [extracellular space] <-> 2,3-Dihydroxypropane-1-sulfonate [periplasm]
   Genes: ompL

42. FMN transport, outer membrane
   FMN [periplasm] <-> FMN [extracellular space]
   Genes: ompF or phoE or ompC or ompN

43. Cellobiose transport transport via diffusion extracellular to periplasm
   Cellobiose [extracellular space] <-> Cellobiose [periplasm]
   Genes: phoE or ompN or ompF or ompC
   MetaNetX MNXR96760

44. FAD transport, outer membrane
   FAD [periplasm] <-> FAD [extracellular space]
   Genes: phoE or ompC or ompN or ompF

45. 2-Deoxy-D-glucose transport via diffusion (extracellular)
   2 Deoxy D glucose [extracellular space] <-> 2 Deoxy D glucose [periplasm]
   Genes: ompN or phoE or ompC or ompF

46. Sulphoquinovose transport via diffusion
   Sulphoquinovose [extracellular space] <-> Sulphoquinovose [periplasm]
   Genes: ompL

47. Cob(1)alamin transport via ton system (extermal)
   Cob(I)alamin [extracellular space] + H+ [periplasm] -> Cob(I)alamin [periplasm] + H+ [cytosol]
   Genes: tonB and exbD and exbB and btuB
   MetaNetX MNXR96472

48. Cobinamide transport via ton system (extermal)
   Cobinamide [extracellular space] + H+ [periplasm] -> Cobinamide [periplasm] + H+ [cytosol]
   Genes: tonB and exbD and exbB and btuB
   MetaNetX MNXR96468

49. 1-O-methyl-Beta-D-glucuronate via diffusion (extracellular)
   1-O-methyl-Beta-D-glucuronate [extracellular space] <-> 1-O-methyl-Beta-D-glucuronate [periplasm]
   Genes: ompN or phoE or ompC or ompF

50. Ai2 transport, outer membrane
   (2R,4S)-2-methyl-2,3,3,4-tetrahydroxytetrahydrofuran [extracellular space] <-> (2R,4S)-2-methyl-2,3,3,4-tetrahydroxytetrahydrofuran [periplasm]
   Genes: ompC or ompF or phoE or ompN

51. Cesium transport via diffusion
   Cesium ion [extracellular space] <-> Cesium ion [periplasm]
   Genes: ompF or ompC or phoE or ompN

52. Adenosylcobalimin transport via ton system (extermal)
   Adenosylcobalamin [extracellular space] + H+ [periplasm] -> Adenosylcobalamin [periplasm] + H+ [cytosol]
   Genes: tonB and exbD and exbB and btuB
   MetaNetX MNXR95472

53. Methylphosphonic acid transport via diffusion (extracellular to periplasm)
   Methylphosphonic acid [extracellular space] <-> Methylphosphonic acid [periplasm]
   Genes: ompF or phoE or ompC or ompN

54. P-aminobenzoyl glutamate transport via diffusion (extracellular to periplasm)
   4-aminobenzoyl-glutamate [extracellular space] <-> 4-aminobenzoyl-glutamate [periplasm]
   Genes: phoE or ompN or ompC or ompF

55. Rifampin transport via diffusion (extracellular to periplasm)
   Rifampin [extracellular space] <-> Rifampin [periplasm]
   Genes: none (spontaneous)
   Rhea 35231, 35232; MetaNetX MNXR104014

56. Rifampin transport via TolC system
   H+ [periplasm] + Rifampin [periplasm] -> H+ [cytosol] + Rifampin [extracellular space]
   Genes: (acrA and tolC and acrB) or (acrA and tolC and acrD)
   MetaNetX MNXR104015

57. Novobiocin transport via TolC system
   H+ [periplasm] + Novobiocin [periplasm] -> H+ [cytosol] + Novobiocin [extracellular space]
   Genes: (acrA and tolC and acrD) or (acrA and tolC and acrB)
   MetaNetX MNXR102009

58. Novobiocin transport via diffusion (extracellular to periplasm)
   Novobiocin [extracellular space] <-> Novobiocin [periplasm]
   Genes: none (spontaneous)
   Rhea 35175, 35176; MetaNetX MNXR102008

Subsystem: Transport, Outer Membrane